AGORA2 Escherichia coli B str REL606: Fluorobenzoate degradation
Organism: Escherichia coli B str REL606
3 reactions and 1 gene.

- 3-Fluorocyclohexadiene-cis,cis-1,2-diol-1-carboxylate + Nicotinamide adenine dinucleotide -> 3-Fluorocatechol + Carbon dioxide + Nicotinamide adenine dinucleotide - reduced in the cytosol. 3-fluorocyclohexadiene-cis,cis-1,2-diol-1-carboxylate:NAD+oxidoreductase (decarboxylating), encoded by WP_000347664.1.
- 4-Fluorocyclohexadiene-cis,cis-1,2-diol-1-carboxylate + Nicotinamide adenine dinucleotide <-> 4-Fluorocatechol + Carbon dioxide + Nicotinamide adenine dinucleotide - reduced in the cytosol. 4-fluorocyclohexadiene-cis,cis-1,2-diol-1-carboxylate:NAD+oxidoreductase (decarboxylating), encoded by WP_000347664.1.
- 5-Fluorocyclohexadiene-cis,cis-1,2-diol-1-carboxylate + Nicotinamide adenine dinucleotide <-> 4-Fluorocatechol + Carbon dioxide + Nicotinamide adenine dinucleotide - reduced in the cytosol. 5-Fluorocyclohexadiene-cis,cis-1,2-diol-1-carboxylate:NAD+oxidoreductase (decarboxylating), encoded by WP_000347664.1.